iJO1366 (zakandrewking/escher): Cofactor and Prosthetic Group Biosynthesis
Organism: Escherichia coli str. K-12 substr. MG1655
219 reactions and 179 genes.

1. acyl-carrier protein synthase, EC 2.7.8.7
   CoA + apoprotein → acyl carrier protein + Adenosine 3',5'-bisphosphate + H+  (cytosol)
   Genes: acpT or acpS

2. 4-amino-4-deoxychorismate synthase, EC 2.6.1.85
   chorismate + L-Glutamine → 4-amino-4-deoxychorismate + L-Glutamate  (cytosol)
   Genes: pabA and pabB

3. 4-aminobenzoate synthase, EC 4.1.3.38
   4-amino-4-deoxychorismate → Pyruvate + H+ + 4-Aminobenzoate  (cytosol)
   Genes: pabC

4. dihydropteroate synthase, EC 2.5.1.15
   6-hydroxymethyl-dihydropterin pyrophosphate + 4-Aminobenzoate → Dihydropteroate + Diphosphate  (cytosol)
   Genes: folP

5. dihydrofolate synthase, EC 6.3.2.12, 6.3.2.17
   ATP + L-Glutamate + Dihydropteroate → 7,8-Dihydrofolate + H+ + ADP + Phosphate  (cytosol)
   Genes: folC

6. dihydrofolate reductase, EC 1.5.1.3
   NADPH + H+ + 7,8-Dihydrofolate ⇌ 5,6,7,8-Tetrahydrofolate + NADP+  (cytosol)
   Genes: folM or folA

7. 1-deoxy-D-xylulose 5-phosphate synthase, EC 2.2.1.7
   Pyruvate + Glyceraldehyde 3-phosphate + H+ → CO2 + 1-deoxy-D-xylulose 5-phosphate  (cytosol)
   Genes: dxs

8. 1-deoxy-D-xylulose reductoisomerase, EC 1.1.1.267
   1-deoxy-D-xylulose 5-phosphate + NADPH + H+ → 2-C-methyl-D-erythritol 4-phosphate + NADP+  (cytosol)
   Genes: dxr

9. 2-C-methyl-D-erythritol 4-phosphate cytidylyltransferase, EC 2.7.7.60
   CTP + 2-C-methyl-D-erythritol 4-phosphate + H+ → Diphosphate + 4-(cytidine 5'-diphospho)-2-C-methyl-D-erythritol  (cytosol)
   Genes: ispD

10. 4-(cytidine 5'-diphospho)-2-C-methyl-D-erythritol kinase, EC 2.7.1.148
   4-(cytidine 5'-diphospho)-2-C-methyl-D-erythritol + ATP → 2-phospho-4-(cytidine 5'-diphospho)-2-C-methyl-D-erythritol + H+ + ADP  (cytosol)
   Genes: ispE

11. 2-C-methyl-D-erythritol 2,4-cyclodiphosphate synthase, EC 4.6.1.12
   2-phospho-4-(cytidine 5'-diphospho)-2-C-methyl-D-erythritol → 2-C-methyl-D-erythritol 2,4-cyclodiphosphate + CMP  (cytosol)
   Genes: ispF

12. 2C-methyl-D-erythritol 2,4 cyclodiphosphate dehydratase
   2-C-methyl-D-erythritol 2,4-cyclodiphosphate + 2 Flavodoxin reduced + H+ → H2O + 2 flavodoxin semi oxidized + 1-hydroxy-2-methyl-2-(E)-butenyl 4-diphosphate  (cytosol)
   Genes: (fldB and ispG) or (fldA and ispG)

13. 1-hydroxy-2-methyl-2-(E)-butenyl 4-diphosphate reductase (dmpp), EC 1.17.1.2
   1-hydroxy-2-methyl-2-(E)-butenyl 4-diphosphate + H+ + NADH → H2O + Dimethylallyl diphosphate + NAD+  (cytosol)
   Genes: ispH

14. dimethylallyltranstransferase, EC 2.5.1.1
   Dimethylallyl diphosphate + Isopentenyl diphosphate → Diphosphate + Geranyl diphosphate  (cytosol)
   Genes: ispA

15. geranyltranstransferase, EC 2.5.1.10
   Isopentenyl diphosphate + Geranyl diphosphate → Diphosphate + Farnesyl diphosphate  (cytosol)
   Genes: ispA

16. Heme O synthase, EC 2.5.1.-
   H2O + Farnesyl diphosphate + Protoheme → Heme O + Diphosphate  (cytosol)
   Genes: cyoE

17. Octaprenyl pyrophosphate synthase, EC 2.5.1.90
   5 Isopentenyl diphosphate + Farnesyl diphosphate → 5 Diphosphate + all-trans-Octaprenyl diphosphate  (cytosol)
   Genes: ispB

18. 1,4-dihydroxy-2-naphthoate octaprenyltransferase, EC 2.5.1.74
   all-trans-Octaprenyl diphosphate + H+ + 1,4-Dihydroxy-2-naphthoate → CO2 + Diphosphate + 2-Demethylmenaquinol 8  (cytosol)
   Genes: menA

19. S-adenosylmethione:2-demthylmenaquinole methyltransferase (menaquinone 8), EC 2.1.1.163
   S-Adenosyl-L-methionine + 2-Demethylmenaquinol 8 → Menaquinol 8 + S-Adenosyl-L-homocysteine + H+  (cytosol)
   Genes: ubiE

20. Hydroxybenzoate octaprenyltransferase, EC 2.5.1.39
   4-Hydroxybenzoate + all-trans-Octaprenyl diphosphate → 3-Octaprenyl-4-hydroxybenzoate + Diphosphate  (cytosol)
   Genes: ubiA

21. Octaprenyl-hydroxybenzoate decarboxylase, EC 4.1.1.98
   3-Octaprenyl-4-hydroxybenzoate + H+ → CO2 + 2-Octaprenylphenol  (cytosol)
   Genes: ubiD and ubiX

22. 2-Octaprenylphenol hydroxylase
   2-Octaprenylphenol + 0.5 O2 → 2-Octaprenyl-6-hydroxyphenol  (cytosol)
   Genes: ubiB

23. 2-octaprenyl-6-hydroxyphenol methylase, EC 2.1.1.222
   2-Octaprenyl-6-hydroxyphenol + S-Adenosyl-L-methionine → S-Adenosyl-L-homocysteine + 2-Octaprenyl-6-methoxyphenol + H+  (cytosol)
   Genes: ubiG

24. 2-octaprenyl-6-methoxyphenol hydroxylase
   0.5 O2 + 2-Octaprenyl-6-methoxyphenol → 2-Octaprenyl-6-methoxy-1,4-benzoquinol  (cytosol)
   Genes: ubiH

25. 2-Octaprenyl-6-methoxy-benzoquinol methylase, EC 2.1.1.201
   2-Octaprenyl-6-methoxy-1,4-benzoquinol + S-Adenosyl-L-methionine → S-Adenosyl-L-homocysteine + H+ + 2-Octaprenyl-3-methyl-6-methoxy- 1,4-benzoquinol  (cytosol)
   Genes: ubiE

26. 2-Octaprenyl-3-methyl-6-methoxy-1,4-benzoquinol hydroxylase
   0.5 O2 + 2-Octaprenyl-3-methyl-6-methoxy- 1,4-benzoquinol → 2-Octaprenyl-3-methyl-5-hydroxy-6-methoxy-1,4-benzoquinol  (cytosol)
   Genes: ubiF

27. 3-Dimethylubiquinonol 3-methyltransferase, EC 2.1.1.64
   S-Adenosyl-L-methionine + 2-Octaprenyl-3-methyl-5-hydroxy-6-methoxy-1,4-benzoquinol → S-Adenosyl-L-homocysteine + H+ + Ubiquinol-8  (cytosol)
   Genes: ubiG

28. 2-Octaprenyl-3-methyl-6-methoxy-1,4-benzoquinol hydroxylase (anaerobic)
   2 ATP + 3 H2O + 2-Octaprenyl-3-methyl-6-methoxy- 1,4-benzoquinol + NAD+ → 2-Octaprenyl-3-methyl-5-hydroxy-6-methoxy-1,4-benzoquinol + 2 Phosphate + 2 ADP + 3 H+ + NADH  (cytosol)

29. 2-octaprenyl-6-methoxyphenol hydroxylase (anaerobic)
   3 H2O + NAD+ + 2 ATP + 2-Octaprenyl-6-methoxyphenol → 2 Phosphate + 2-Octaprenyl-6-methoxy-1,4-benzoquinol + 3 H+ + 2 ADP + NADH  (cytosol)

30. 2-Octaprenylphenol hydroxylase (anaerobic)
   3 H2O + 2 ATP + NAD+ + 2-Octaprenylphenol → 2-Octaprenyl-6-hydroxyphenol + 2 Phosphate + 2 ADP + 3 H+ + NADH  (cytosol)

31. Undecaprenyl diphosphate synthase, EC 2.5.1, 2.5.1.31, 2.5.1.
   8 Isopentenyl diphosphate + Farnesyl diphosphate → Undecaprenyl diphosphate + 8 Diphosphate  (cytosol)
   Genes: ispU

32. isopentenyl-diphosphate D-isomerase, EC 5.3.3.2
   Isopentenyl diphosphate ⇌ Dimethylallyl diphosphate  (cytosol)
   Genes: idi

33. 1-hydroxy-2-methyl-2-(E)-butenyl 4-diphosphate reductase (ipdp), EC 1.17.1.2
   1-hydroxy-2-methyl-2-(E)-butenyl 4-diphosphate + H+ + NADH → H2O + Isopentenyl diphosphate + NAD+  (cytosol)
   Genes: ispH

34. Pyridoxine 5'-phosphate synthase
   O-Phospho-4-hydroxy-L-threonine + 1-deoxy-D-xylulose 5-phosphate + NAD+ → 2 H2O + CO2 + NADH + Pyridoxine 5'-phosphate + H+ + Phosphate  (cytosol)
   Genes: pdxA and pdxJ

35. pyridoxine 5'-phosphate oxidase (anaerboic
   NAD+ + Pyridoxine 5'-phosphate → NADH + Pyridoxal 5'-phosphate + H+  (cytosol)

36. D-alanine transaminase
   Pyridoxal 5'-phosphate + D-Alanine → Pyridoxamine 5'-phosphate + Pyruvate  (cytosol)
   Genes: glyA or ltaE

37. hypothetical enyme, EC 3.1.3.74
   Pyridoxamine 5'-phosphate + H2O → Pyridoxamine + Phosphate  (cytosol)

38. pyridoxamine kinase, EC 2.7.1.35
   Pyridoxamine + ATP → Pyridoxamine 5'-phosphate + H+ + ADP  (cytosol)
   Genes: pdxK

39. pyridoxamine 5'-phosphate oxidase, EC 1.4.3.5
   O2 + H2O + Pyridoxamine 5'-phosphate → Pyridoxal 5'-phosphate + Hydrogen peroxide + Ammonium  (cytosol)
   Genes: pdxH

40. alanine transaminase
   Pyridoxal 5'-phosphate + L-Alanine → Pyridoxamine 5'-phosphate + Pyruvate  (cytosol)
   Genes: ltaE or glyA

41. Pyridoxal 5-phosphate phosphatase, EC 3.1.3.74
   H2O + Pyridoxal 5'-phosphate → Phosphate + Pyridoxal  (cytosol)
   Genes: cof or yigL or ybhA

42. pyridoxal kinase, EC 2.7.1.35
   ATP + Pyridoxal → Pyridoxal 5'-phosphate + H+ + ADP  (cytosol)
   Genes: pdxY or pdxK

43. pyridoxine 5'-phosphate oxidase, EC 1.4.3.5
   O2 + Pyridoxine 5'-phosphate → Pyridoxal 5'-phosphate + Hydrogen peroxide  (cytosol)
   Genes: pdxH

44. Pyridoxine 5-phosphate phosphatase, EC 3.1.3.74
   H2O + Pyridoxine 5'-phosphate → Pyridoxine + Phosphate  (cytosol)
   Genes: ybhA

45. pyridoxine kinase, EC 2.7.1.35
   Pyridoxine + ATP → H+ + Pyridoxine 5'-phosphate + ADP  (cytosol)
   Genes: pdxK

46. thiazole phosphate synthesis
   NADPH + IscS with bound sulfur + ATP + dehydroglycine + 1-deoxy-D-xylulose 5-phosphate + H+ → 2 H2O + NADP+ + 4-Methyl-5-(2-phosphoethyl)-thiazole + Diphosphate + IscS sulfur acceptor protein + AMP + CO2  (cytosol)
   Genes: iscS and thiF and thiH and thiI and thiS

47. thiamine-phosphate diphosphorylase, EC 2.5.1.3
   4-Methyl-5-(2-phosphoethyl)-thiazole + H+ + 2-Methyl-4-amino-5-hydroxymethylpyrimidine diphosphate → Diphosphate + Thiamin monophosphate  (cytosol)
   Genes: thiE

48. thiamine-phosphate kinase, EC 2.7.4.16
   ATP + Thiamin monophosphate → Thiamine diphosphate + ADP  (cytosol)
   Genes: thiL

49. thiamin pyrophosphatase, EC 3.6.1, 3.6.1.-, 3.6.1.15
   Thiamine diphosphate + H2O → Phosphate + H+ + Thiamin monophosphate  (cytosol)
   Genes: nudJ

50. ThDP adenylyl transferase, EC 2.7.7
   Thiamine diphosphate + H+ + ADP → adenosine thiamine triphosphate + Phosphate  (cytosol)

51. ISC Cysteine desulfuration
   L-Cysteine + IscS sulfur acceptor protein → L-Alanine + IscS with bound sulfur  (cytosol)
   Genes: iscS

52. 8-amino-7-oxononanoate synthase, EC 2.3.1.47
   L-Alanine + Pimeloyl-[acyl-carrier protein] → CO2 + 8-Amino-7-oxononanoate + acyl carrier protein  (cytosol)
   Genes: bioF

53. adenosylmethionine-8-amino-7-oxononanoate transaminase, EC 2.6.1.62
   8-Amino-7-oxononanoate + S-Adenosyl-L-methionine ⇌ S-Adenosyl-4-methylthio-2-oxobutanoate + 7,8-Diaminononanoate  (cytosol)
   Genes: bioA

54. dethiobiotin synthase, EC 6.3.3.3
   CO2 + 7,8-Diaminononanoate + ATP → Dethiobiotin + 3 H+ + ADP + Phosphate  (cytosol)
   Genes: bioD

55. Biotin synthase
   Dethiobiotin + [2Fe-2S] iron-sulfur cluster + S-Adenosyl-L-methionine → 5'-Deoxyadenosine + Biotin + H+ + L-Methionine + [2Fe-1S] desulfurated iron-sulfur cluster  (cytosol)
   Genes: bioB

56. ISC [2Fe-2S] regeneration
   IscS with bound sulfur + [2Fe-1S] desulfurated iron-sulfur cluster + IscU scaffold protein → IscS sulfur acceptor protein + 4 H+ + IscU with bound [2Fe-2S] cluster  (cytosol)
   Genes: iscS and iscU

57. ISC [2Fe-2S] Synthesis II
   2 IscS with bound sulfur + 2 Fe2+ + FADH2 + IscU with bound [2Fe-2S] cluster → IscU with two bound [2Fe-2S] clusters + 2 IscS sulfur acceptor protein + 6 H+ + FAD  (cytosol)
   Genes: cyaY and iscS and iscU

58. ISC [4Fe-4S] Reduction
   IscU with two bound [2Fe-2S] clusters + FADH2 + 2 H+ → IscU with bound [4Fe-4S] cluster + FAD  (cytosol)
   Genes: iscU

59. ISC [4Fe-4S] Transfer
   IscU with bound [4Fe-4S] cluster + 4 H+ → IscU scaffold protein + [4Fe-4S] iron-sulfur cluster  (cytosol)
   Genes: iscA and iscU

60. iron-sulfur cluster damage (peroxide, spontaneous)
   Hydrogen peroxide + 2 [4Fe-4S] iron-sulfur cluster + 2 H+ → 2 H2O + 2 Fe3+ + 2 [3Fe-4S] damaged iron-sulfur cluster  (cytosol)
   Genes: none (spontaneous)

61. iron-sulfur cluster repair
   Fe2+ + [3Fe-4S] damaged iron-sulfur cluster → [4Fe-4S] iron-sulfur cluster  (cytosol)
   Genes: ytfE

62. iron-sulfur cluster damage (nitrous oxide, spontaneous)
   2 H+ + 2 Nitric oxide + 2 [4Fe-4S] iron-sulfur cluster → H2O + 2 Fe3+ + Nitrous oxide + 2 [3Fe-4S] damaged iron-sulfur cluster  (cytosol)
   Genes: none (spontaneous)

63. Fe(III) reduction
   2 Fe3+ + FADH2 → 2 Fe2+ + 2 H+ + FAD  (cytosol)
   Genes: fre

64. Ferrochelatase, EC 4.99.1.1
   Fe2+ + Protoporphyrin → 2 H+ + Protoheme  (cytosol)
   Genes: hemH

65. ISC [2Fe-2S] Synthesis
   2 IscS with bound sulfur + 2 Fe2+ + FADH2 + IscU scaffold protein → 2 IscS sulfur acceptor protein + 6 H+ + IscU with bound [2Fe-2S] cluster + FAD  (cytosol)
   Genes: cyaY and iscS and iscU

66. ISC [2Fe-2S] Transfer
   IscU with bound [2Fe-2S] cluster + 4 H+ → IscU scaffold protein + [2Fe-2S] iron-sulfur cluster  (cytosol)
   Genes: iscA and iscU

67. SUF [2Fe-2S] Synthesis
   H2O + ATP + SufBCD scaffold complex + 2 Fe2+ + 2 SufSE with bound sulfur + FADH2 → SufBCD with bound [2Fe-2S] cluster + 7 H+ + ADP + 2 SufSE sulfur acceptor complex + Phosphate + FAD  (cytosol)
   Genes: cyaY and sufB and sufC and sufD and sufE and sufS

68. SUF [2Fe-2S] Synthesis II
   H2O + ATP + 2 Fe2+ + SufBCD with bound [2Fe-2S] cluster + 2 SufSE with bound sulfur + FADH2 → Phosphate + 7 H+ + ADP + 2 SufSE sulfur acceptor complex + SufBCD with two bound [2Fe-2S] clusters + FAD  (cytosol)
   Genes: cyaY and sufB and sufC and sufD and sufE and sufS

69. SUF [4Fe-4S] Reduction
   FADH2 + SufBCD with two bound [2Fe-2S] clusters + 2 H+ → SufBCD with bound [4Fe-4S] cluster + FAD  (cytosol)
   Genes: sufB and sufC and sufD

70. SUF [4Fe-4S] Transfer
   SufBCD with bound [4Fe-4S] cluster + 4 H+ → [4Fe-4S] iron-sulfur cluster + SufBCD scaffold complex  (cytosol)
   Genes: sufA and sufB and sufC and sufD

71. Lipoate synthase
   NAD+ + H+ + [4Fe-4S] iron-sulfur cluster + 2 S-Adenosyl-L-methionine + octanoate (protein bound) → 2 5'-Deoxyadenosine + 2 Fe2+ + [2Fe-2S] iron-sulfur cluster + 2 L-Methionine + NADH + lipoate (protein bound)  (cytosol)
   Genes: lipA

72. 5'-deoxyadenosine nuclosidase
   5'-Deoxyadenosine + H2O → Adenine + 5'-deoxyribose  (cytosol)
   Genes: mtn

73. sirohydrochlorin ferrochelatase, EC 4.99.1.4
   Fe2+ + sirohydrochlorin → Siroheme + 3 H+  (cytosol)
   Genes: cysG

74. SUF [2Fe-2S] regeneration
   H2O + ATP + SufBCD scaffold complex + SufSE with bound sulfur + [2Fe-1S] desulfurated iron-sulfur cluster → SufBCD with bound [2Fe-2S] cluster + 5 H+ + ADP + SufSE sulfur acceptor complex + Phosphate  (cytosol)
   Genes: sufB and sufC and sufD and sufE and sufS

75. SUF [2Fe-2S] Transfer
   SufBCD with bound [2Fe-2S] cluster + 4 H+ → SufBCD scaffold complex + [2Fe-2S] iron-sulfur cluster  (cytosol)
   Genes: sufA and sufB and sufC and sufD

76. SUF Cysteine desulfuration
   L-Cysteine + SufSE sulfur acceptor complex → SufSE with bound sulfur + L-Alanine  (cytosol)
   Genes: sufE and sufS

77. MoaD sulfuration (nadh, assumed)
   IscS with bound sulfur + MoaD Protein with bound AMP + NADH → MoaD Protein with thiocarboxylate + IscS sulfur acceptor protein + AMP + NAD+  (cytosol)
   Genes: iscS and moaD

78. molybdopterin synthase
   Cu2+ + 2 MoaD Protein with thiocarboxylate + cyclic pyranopterin monophosphate → molybdopterin + 5 H+ + 2 MoaD Protein with carboxylate  (cytosol)
   Genes: moaD and moaE

79. molybdopterin synthase sulfurylase
   H+ + ATP + MoaD Protein with carboxylate → MoaD Protein with bound AMP + Diphosphate  (cytosol)
   Genes: moeB

80. molybdopterin adenylyltransferase, EC 2.7.7.75
   H+ + molybdopterin + ATP → Diphosphate + adenylated molybdopterin  (cytosol)
   Genes: mog

81. bis-molybdenum cofactor synthase
   molybdenum cofactor + adenylated molybdopterin → Cu2+ + AMP + bis-molybdenum cofactor  (cytosol)
   Genes: moeA

82. bis-molybdopterin guanine dinucleotide synthase (single GDP)
   GTP + bis-molybdenum cofactor + H+ → bis-molybdopterin mono-guanine dinucleotide + Diphosphate  (cytosol)
   Genes: mobA or (mobA and mobB)

83. bis-molybdopterin guanine dinucleotide synthase
   bis-molybdopterin mono-guanine dinucleotide + GTP + H+ → Diphosphate + bis-molybdopterin guanine dinucleotide  (cytosol)
   Genes: mobA or (mobA and mobB)

84. tungsten bispterin cofactor synthase
   tungsten binding cofactor + adenylated molybdopterin → Cu2+ + tungsten bispterin cofactor + AMP  (cytosol)
   Genes: moeA

85. tungsten bispterin guanine dinucleotide synthase (single GDP)
   tungsten bispterin cofactor + GTP + H+ → Diphosphate + tungsten bispterin cofactor mono-guanine dinucleotide  (cytosol)
   Genes: mobA or (mobA and mobB)

86. tungsten bispterin guanine dinucleotide synthase
   H+ + GTP + tungsten bispterin cofactor mono-guanine dinucleotide → Diphosphate + tungsten bispterin cofactor guanine dinucleotide  (cytosol)
   Genes: mobA or (mobA and mobB)

87. molybdenum cofactor synthase
   Molybdate + adenylated molybdopterin + 2 H+ → Cu2+ + H2O + molybdenum cofactor + AMP  (cytosol)
   Genes: moeA

88. molybdopterin cytidine dinucleotide synthase
   CTP + H+ + molybdenum cofactor → Diphosphate + molybdopterin cytosine dinucleotide  (cytosol)
   Genes: mocA

89. molybdopterin guanine dinucleotide synthase
   molybdenum cofactor + GTP + H+ → Diphosphate + molybdopterin guanine dinucleotide  (cytosol)
   Genes: mobA or (mobA and mobB)

90. tungsten pterin cofactor synthase
   2 H+ + tungstate + adenylated molybdopterin → Cu2+ + H2O + AMP + tungsten binding cofactor  (cytosol)
   Genes: moeA

91. gamma-glutamylcysteine synthetase, EC 6.3.2.2
   L-Cysteine + ATP + L-Glutamate → gamma-L-Glutamyl-L-cysteine + H+ + ADP + Phosphate  (cytosol)
   Genes: gshA

92. glutathione synthetase, EC 6.3.2.3
   gamma-L-Glutamyl-L-cysteine + ATP + Glycine → H+ + ADP + Phosphate + Reduced glutathione  (cytosol)
   Genes: gshB

93. formaldehyde glutathione ligase (spontaneous), EC 4.4.1.22
   Reduced glutathione + Formaldehyde ⇌ hydroxymethylglutathione  (cytosol)
   Genes: none (spontaneous)

94. formaldehyde dehydrogenase, EC 1.1.1, 1.1.1.284
   hydroxymethylglutathione + NAD+ ⇌ NADH + S-Formylglutathione + H+  (cytosol)
   Genes: frmA

95. S-Formylglutathione hydralase, EC 3.1.2.12
   H2O + S-Formylglutathione → Reduced glutathione + Formate + H+  (cytosol)
   Genes: yeiG or frmB

96. glutathione oxidoreductase, EC 1.8.1.7
   NADPH + H+ + Oxidized glutathione ⇌ NADP+ + 2 Reduced glutathione  (cytosol)
   Genes: gor

97. Glutamyl-tRNA synthetase, EC 6.1.1, 6.1.1.17, 6.1.1.24
   ATP + tRNA (Glu) + L-Glutamate → Diphosphate + AMP + L-Glutamyl-tRNA(Glu)  (cytosol)
   Genes: gltX

98. glutamyl-tRNA reductase, EC 1.2.1.70
   NADPH + H+ + L-Glutamyl-tRNA(Glu) → NADP+ + L-Glutamate 1-semialdehyde + tRNA (Glu)  (cytosol)
   Genes: hemA

99. glutamate-1-semialdehyde aminotransferase, EC 5.4.3.8
   L-Glutamate 1-semialdehyde ⇌ 5-Amino-4-oxopentanoate  (cytosol)
   Genes: hemL

100. porphobilinogen synthase, EC 4.2.1.24
   2 5-Amino-4-oxopentanoate → Porphobilinogen + 2 H2O + H+  (cytosol)
   Genes: hemB

101. hydroxymethylbilane synthase, EC 2.5.1.61, 4.3.1.8
   4 Porphobilinogen + H2O → Hydroxymethylbilane + 4 Ammonium  (cytosol)
   Genes: hemC

102. uroporphyrinogen-III synthase, EC 4.2.1.75
   Hydroxymethylbilane → H2O + Uroporphyrinogen III  (cytosol)
   Genes: hemD

103. uroporphyrinogen methyltransferase, EC 2.1.1.107
   2 S-Adenosyl-L-methionine + Uroporphyrinogen III → dihydrosirohydrochlorin + 2 S-Adenosyl-L-homocysteine + H+  (cytosol)
   Genes: hemX or cysG

104. sirohydrochlorin dehydrogenase (NAD), EC 1.3.1.76
   dihydrosirohydrochlorin + NAD+ → NADH + sirohydrochlorin + H+  (cytosol)
   Genes: cysG

105. uroporphyrinogen decarboxylase (uroporphyrinogen III), EC 4.1.1.37
   4 H+ + Uroporphyrinogen III → 4 CO2 + Coproporphyrinogen III  (cytosol)
   Genes: hemE

106. coproporphyrinogen oxidase (O2 required), EC 1.3.3.3
   O2 + Coproporphyrinogen III + 2 H+ → 2 H2O + Protoporphyrinogen IX + 2 CO2  (cytosol)
   Genes: hemF

107. protoporphyrinogen oxidase (aerobic), EC 1.3.3.4
   Protoporphyrinogen IX + 1.5 O2 → Protoporphyrin + 3 H2O  (cytosol)
   Genes: hemG

108. protoporphyrinogen oxidase (anaerobic), EC 1.3.3.4
   3 Fumarate + Protoporphyrinogen IX → Protoporphyrin + 3 Succinate  (cytosol)
   Genes: hemG

109. Oxygen Independent coproporphyrinogen-III oxidase, EC 1.3.98.3, 1.3.99.22
   Coproporphyrinogen III + 2 S-Adenosyl-L-methionine → 2 5'-Deoxyadenosine + Protoporphyrinogen IX + 2 L-Methionine + 2 CO2  (cytosol)
   Genes: hemN

110. O-Phospho-4-hydroxy-L-threonine:2-oxoglutarate aminotransferase, EC 2.6.1.52
   2-Oxo-3-hydroxy-4-phosphobutanoate + L-Glutamate ⇌ 2-Oxoglutarate + O-Phospho-4-hydroxy-L-threonine  (cytosol)
   Genes: serC

111. 2-succinyl-5-enolpyruvyl-6-hydroxy-3-cyclohexene-1-carboxylate synthase, EC 2.2.1.9
   2-Oxoglutarate + Isochorismate + H+ → CO2 + 2-succinyl-5-enolpyruvyl-6-hydroxy-3-cyclohexene-1-carboxylate  (cytosol)
   Genes: menD

112. 2-succinyl-6-hydroxy-2,4-cyclohexadiene 1-carboxylate synthase, EC 4.2.99.20
   2-succinyl-5-enolpyruvyl-6-hydroxy-3-cyclohexene-1-carboxylate → Pyruvate + 2-Succinyl-6-hydroxy-2,4-cyclohexadiene-1-carboxylate  (cytosol)
   Genes: menH

113. O-succinylbenzoate-CoA synthase, EC 4.2.1.113
   2-Succinyl-6-hydroxy-2,4-cyclohexadiene-1-carboxylate → o-Succinylbenzoate + H2O  (cytosol)
   Genes: menC

114. o-succinylbenzoate-CoA ligase, EC 6.2.1.26
   o-Succinylbenzoate + ATP + CoA → Diphosphate + AMP + O-Succinylbenzoyl-CoA  (cytosol)
   Genes: menE

115. 1,4-dihydroxy-2-napthoyl-CoA synthase
   O-Succinylbenzoyl-CoA + H+ → H2O + 1,4-dihydroxy-2-napthoyl-CoA  (cytosol)
   Genes: menB

116. 1,4-dihydroxy-2-napthoyl-CoA thioesterase
   H2O + 1,4-dihydroxy-2-napthoyl-CoA → 1,4-Dihydroxy-2-naphthoate + CoA + H+  (cytosol)
   Genes: ybgC

117. 4-Hydroxy-L-threonine synthase, EC 4.2.3, 4.2.3.1
   H2O + O-Phospho-4-hydroxy-L-threonine → Phosphate + 4-Hydroxy-L-threonine  (cytosol)
   Genes: thrC

118. 4-amino-2-methyl-5-phosphomethylpyrimidine synthetase
   H2O + NAD+ + 5-amino-1-(5-phospho-D-ribosyl)imidazole → 2 Formate + 4-Amino-2-methyl-5-phosphomethylpyrimidine + 3 H+ + NADH  (cytosol)
   Genes: thiC

119. phosphomethylpyrimidine kinase, EC 2.7.4.7
   4-Amino-2-methyl-5-phosphomethylpyrimidine + ATP → 2-Methyl-4-amino-5-hydroxymethylpyrimidine diphosphate + ADP  (cytosol)
   Genes: thiD

120. 2-Methyl-4-amino-5-hydroxymethylpyrimidine diphosphatase
   H2O + 2-Methyl-4-amino-5-hydroxymethylpyrimidine diphosphate → 4-Amino-2-methyl-5-phosphomethylpyrimidine + Phosphate + H+  (cytosol)
   Genes: cof or nudJ

121. aspartate 1-decarboxylase, EC 4.1.1.11, 4.1.1.15
   L-Aspartate + H+ → CO2 + beta-Alanine  (cytosol)
   Genes: panD

122. pantothenate synthase, EC 6.3.2.1
   ATP + (R)-Pantoate + beta-Alanine → Diphosphate + (R)-Pantothenate + AMP + H+  (cytosol)
   Genes: panC

123. pantothenate kinase, EC 2.7.1.33
   (R)-Pantothenate + ATP → D-4'-Phosphopantothenate + H+ + ADP  (cytosol)
   Genes: coaA

124. phosphopantothenate-cysteine ligase, EC 6.3.2.5
   L-Cysteine + CTP + D-4'-Phosphopantothenate → CMP + Diphosphate + N-((R)-4-Phosphopantothenoyl)-L-cysteine + H+  (cytosol)
   Genes: dfp

125. phosphopantothenoylcysteine decarboxylase, EC 4.1.1.36
   N-((R)-4-Phosphopantothenoyl)-L-cysteine + H+ → Pantetheine 4'-phosphate + CO2  (cytosol)
   Genes: dfp

126. pantetheine-phosphate adenylyltransferase, EC 2.7.7.3
   Pantetheine 4'-phosphate + ATP + H+ → Diphosphate + Dephospho-CoA  (cytosol)
   Genes: coaD

127. dephospho-CoA kinase, EC 2.7.1.24
   Dephospho-CoA + ATP → CoA + H+ + ADP  (cytosol)
   Genes: coaE

128. triphosphoribosyl-dephospho-CoA synthase, EC 2.4.2.52
   Dephospho-CoA + ATP → 2'-(5''-triphosphoribosyl)-3'-dephospho-CoA + Adenine  (cytosol)
   Genes: citG

129. L-aspartate oxidase
   L-Aspartate + Ubiquinone-8 → Ubiquinol-8 + Iminoaspartate + H+  (cytosol)
   Genes: nadB

130. quinolinate synthase, EC 2.5.1.72
   Dihydroxyacetone phosphate + Iminoaspartate → 2 H2O + Quinolinate + Phosphate  (cytosol)
   Genes: nadA

131. nicotinate-nucleotide diphosphorylase (carboxylating), EC 2.4.2.19
   Quinolinate + 2 H+ + 5-Phospho-alpha-D-ribose 1-diphosphate → Nicotinate D-ribonucleotide + Diphosphate + CO2  (cytosol)
   Genes: nadC

132. Nicotinate-nucleotide dimethylbenzimidazole phosphoribosyltransferase, EC 2.4.2.21
   5,6-Dimethylbenzimidazole + Nicotinate D-ribonucleotide → N1-(5-Phospho-alpha-D-ribosyl)-5,6-dimethylbenzimidazole + H+ + Nicotinate  (cytosol)
   Genes: cobT

133. alpha-ribazole 5-phosphate phosphatase, EC 3.1.3.73
   N1-(5-Phospho-alpha-D-ribosyl)-5,6-dimethylbenzimidazole + H2O → Phosphate + N1-(alpha-D-ribosyl)-5,6-dimethylbenzimidazole  (cytosol)
   Genes: cobC

134. Adenosylcobalamin 5'-phosphate synthase, EC 2.7.8.26
   N1-(alpha-D-ribosyl)-5,6-dimethylbenzimidazole + Adenosine-GDP-cobinamide → Adenosylcobalamin + GMP + H+  (cytosol)
   Genes: cobS

135. cob(I)alamin adenosyltransferase, EC 2.5.1.17
   Cob(I)alamin + H+ + ATP ⇌ Inorganic triphosphate + Adenosylcobalamin  (cytosol)
   Genes: btuR

136. Cobinamide adenyltransferase, EC 2.5.1.17
   Cobinamide + H+ + ATP ⇌ Inorganic triphosphate + Adenosyl cobinamide  (cytosol)
   Genes: btuR

137. Adenosyl cobinamide kinase, EC 2.7.1.156
   Adenosyl cobinamide + ATP → Adenosyl cobinamide phosphate + H+ + ADP  (cytosol)
   Genes: cobU

138. Adenosyl cobinamide phosphate guanyltransferase, EC 2.7.7.62
   Adenosyl cobinamide phosphate + GTP + H+ → Diphosphate + Adenosine-GDP-cobinamide  (cytosol)
   Genes: cobU

139. nicotinic acid mononucleotide pyrophosphorylase, EC 6.3.4.21
   H2O + ATP + Nicotinate + 5-Phospho-alpha-D-ribose 1-diphosphate → Nicotinate D-ribonucleotide + Diphosphate + ADP + Phosphate  (cytosol)
   Genes: pncB

140. L-aspartate oxidase
   L-Aspartate + Menaquinone 8 → Iminoaspartate + H+ + Menaquinol 8  (cytosol)
   Genes: nadB

141. L-aspartate oxidase, EC 1.5.99
   L-Aspartate + Fumarate → Succinate + H+ + Iminoaspartate  (cytosol)
   Genes: nadB

142. L-aspartate oxidase, EC 1.4.3.16
   L-Aspartate + O2 → Hydrogen peroxide + Iminoaspartate + H+  (cytosol)
   Genes: nadB

143. Biotin sulfoxide reductase
   d-biotin d-sulfoxide + H+ + NADH → H2O + Biotin + NAD+  (cytosol)
   Genes: bisC

144. Biotin sulfoxide reductase, EC 1.-.-.-
   NADPH + d-biotin d-sulfoxide + H+ → H2O + Biotin + NADP+  (cytosol)
   Genes: bisC

145. Chorismate pyruvate lyase, EC 4.1.3.40
   chorismate → 4-Hydroxybenzoate + Pyruvate  (cytosol)
   Genes: ubiC

146. cyclic pyranopterin monophosphate synthase, EC 4.1.99.18
   H2O + GTP → Diphosphate + cyclic pyranopterin monophosphate  (cytosol)
   Genes: moaA and moaC

147. 3,4-Dihydroxy-2-butanone-4-phosphate synthase, EC 4.1.99.12
   D-Ribulose 5-phosphate → Formate + 3,4-dihydroxy-2-butanone 4-phosphate + H+  (cytosol)
   Genes: ribB

148. riboflavin synthase, EC 2.5.1.78, 2.5.1.9
   4-(1-D-Ribitylamino)-5-aminouracil + 3,4-dihydroxy-2-butanone 4-phosphate → 2 H2O + Phosphate + 6,7-Dimethyl-8-(1-D-ribityl)lumazine  (cytosol)
   Genes: ribC

149. riboflavin synthase, EC 2.5.1.9
   2 6,7-Dimethyl-8-(1-D-ribityl)lumazine → 4-(1-D-Ribitylamino)-5-aminouracil + Riboflavin  (cytosol)
   Genes: ribE

150. flavin reductase, EC 1.5.1.30, 1.5.1.41
   NADPH + H+ + Riboflavin → Reduced riboflavin + NADP+  (cytosol)
   Genes: fre or (cysI and cysJ)

151. flavin reductase (NAD), EC 1.5.1.36, 1.5.1.41
   NADH + H+ + Riboflavin → Reduced riboflavin + NAD+  (cytosol)
   Genes: fre

152. riboflavin kinase, EC 2.7.1.26
   ATP + Riboflavin → ADP + FMN + H+  (cytosol)
   Genes: ribF

153. FMN adenylyltransferase, EC 2.7.7.2
   FMN + H+ + ATP → FAD + Diphosphate  (cytosol)
   Genes: ribF

154. FMN reductase, EC 1.5.1.-, 1.5.1.36, 1.5.1.39
   NADH + FMN + H+ → Reduced FMN + NAD+  (cytosol)
   Genes: ssuE or fre

155. FMN reductase, EC 1.5.1.-, 1.5.1.38, 1.5.1.39
   NADPH + FMN + H+ → Reduced FMN + NADP+  (cytosol)
   Genes: fre or ssuE or (cysI and cysJ)

156. 2,3-dihydroxybenzoylserine hydrolase
   H2O + 2,3-dihydroxybenzoylserine → 2,3-Dihydroxybenzoate + L-Serine  (cytosol)

157. 2,3-dihydro-2,3-dihydroxybenzoate dehydrogenase, EC 1.3.1.28
   2,3-Dihydro-2,3-dihydroxybenzoate + NAD+ ⇌ 2,3-Dihydroxybenzoate + NADH + H+  (cytosol)
   Genes: entA

158. 2,3-dihydroxybenzoate adenylate synthase, EC 2.7.7.58
   2,3-Dihydroxybenzoate + H+ + ATP → (2,3-Dihydroxybenzoyl)adenylate + Diphosphate  (cytosol)
   Genes: entE

159. enterochelin synthase
   3 (2,3-Dihydroxybenzoyl)adenylate + 3 L-seryl-AMP → 6 AMP + 9 H+ + Enterochelin  (cytosol)
   Genes: entD

160. (L-seryl)adenylate synthase
   L-Serine + H+ + ATP ⇌ Diphosphate + L-seryl-AMP  (cytosol)
   Genes: entF

161. 1-Deoxy-D-xylulose kinase, EC 2.7.1
   ATP + 1-deoxy-D-xylulose → 1-deoxy-D-xylulose 5-phosphate + H+ + ADP  (cytosol)
   Genes: xylB

162. Erythrose 4-phosphate dehydrogenase, EC 1.2.1.72
   H2O + D-Erythrose 4-phosphate + NAD+ ⇌ 4-Phospho-D-erythronate + 2 H+ + NADH  (cytosol)
   Genes: epd or gapA

163. Erythronate 4-phosphate (4per) dehydrogenase, EC 1.1.1.290
   4-Phospho-D-erythronate + NAD+ ⇌ 2-Oxo-3-hydroxy-4-phosphobutanoate + H+ + NADH  (cytosol)
   Genes: pdxB

164. FAD reductase, EC 1.5.1.36, 1.5.1.37, 1.5.1.45
   NADH + H+ + FAD → NAD+ + FADH2  (cytosol)
   Genes: fre

165. FAD reductase, EC 1.5.1.30, 1.5.1.45
   NADPH + H+ + FAD → FADH2 + NADP+  (cytosol)
   Genes: cysI and cysJ

166. GDP diphosphokinase, EC 2.7.6.5
   GDP + ATP → Guanosine 3',5'-bis(diphosphate) + H+ + AMP  (cytosol)
   Genes: relA or spoT

167. guanosine-3',5'-bis(diphosphate) 3'-diphosphatase, EC 3.1.7.2
   H2O + Guanosine 3',5'-bis(diphosphate) → Diphosphate + GDP  (cytosol)
   Genes: spoT

168. glutathione hydralase (periplasmic), EC 3.4.19, 3.4.19.13
   H2O + Reduced glutathione → L-Glutamate + Cys-Gly  (periplasm)
   Genes: ggt

169. GTP cyclohydrolase I, EC 3.5.4.16
   H2O + GTP → H+ + Formate + 2-Amino-4-hydroxy-6-(erythro-1,2,3-trihydroxypropyl)dihydropteridine triphosphate  (cytosol)
   Genes: folE

170. 6-carboxy-5,6,7,8-tetrahydropterin synthase, EC 4.1.2.50
   H2O + 2-Amino-4-hydroxy-6-(erythro-1,2,3-trihydroxypropyl)dihydropteridine triphosphate → Acetaldehyde + H+ + Inorganic triphosphate + 6-carboxy-5,6,7,8-tetrahydropterin  (cytosol)
   Genes: queD

171. 7-deaza-7-carboxyguanine synthase, EC 4.3.99.3
   H+ + 6-carboxy-5,6,7,8-tetrahydropterin → Ammonium + 7-deaza-7-carboxyguanine  (cytosol)

172. 7-cyano-7-carbaguanine synthase, EC 6.3.4.20
   7-deaza-7-carboxyguanine + ATP + Ammonium → 7-cyano-7-carbaguanine + H2O + H+ + ADP + Phosphate  (cytosol)
   Genes: queC

173. 7-cyano-7-deazaguanine reductase, EC 1.7.1.13
   7-cyano-7-carbaguanine + 2 NADPH + 3 H+ → 7-aminomethyl-7-deazaguanine + 2 NADP+  (cytosol)
   Genes: queF

174. dihydroneopterin triphosphate 2'-epimerase, EC 5.1.99.
   2-Amino-4-hydroxy-6-(erythro-1,2,3-trihydroxypropyl)dihydropteridine triphosphate ⇌ dihydromonapterin-triphosphate  (cytosol)
   Genes: folX

175. Dihydroneopterin triphosphate pyrophosphatase, EC 3.6.1.67
   H2O + 2-Amino-4-hydroxy-6-(erythro-1,2,3-trihydroxypropyl)dihydropteridine triphosphate → Diphosphate + H+ + Dihydroneopterin monophosphate  (cytosol)
   Genes: mutT or nudB

176. Dihydroneopterin monophosphate dephosphorylase, EC 3.6.1, 3.6.1.-
   H2O + Dihydroneopterin monophosphate → Dihydroneopterin + Phosphate  (cytosol)

177. dihydroneopterin aldolase reversible, EC 4.1.2.25
   Dihydroneopterin ⇌ Glycolaldehyde + 6-hydroxymethyl dihydropterin  (cytosol)
   Genes: folB

178. 6-hydroxymethyl-dihydropterin pyrophosphokinase, EC 2.7.6.3
   6-hydroxymethyl dihydropterin + ATP → 6-hydroxymethyl-dihydropterin pyrophosphate + H+ + AMP  (cytosol)
   Genes: folK

179. Dihydroneopterin epimerase
   Dihydroneopterin ⇌ Dihydromonapterin  (cytosol)
   Genes: folB

180. Dihydromonapterin reductase
   Dihydromonapterin + NADPH + H+ → Tetrahydromonapterin + NADP+  (cytosol)
   Genes: folM

181. GTP cyclohydrolase II (25drapp), EC 3.5.4.25
   3 H2O + GTP → Diphosphate + 2,5-Diamino-6-(ribosylamino)-4-(3H)-pyrimidinone 5'-phosphate + Formate + 2 H+  (cytosol)
   Genes: ribA

182. diaminohydroxyphosphoribosylaminopryrimidine deaminase (25drapp), EC 3.5.4.26
   H2O + 2,5-Diamino-6-(ribosylamino)-4-(3H)-pyrimidinone 5'-phosphate + H+ → 5-Amino-6-(5'-phosphoribosylamino)uracil + Ammonium  (cytosol)
   Genes: ribD

183. 5-amino-6-(5-phosphoribosylamino)uracil reductase, EC 1.1.1.193
   5-Amino-6-(5'-phosphoribosylamino)uracil + NADPH + H+ → NADP+ + 5-Amino-6-(5'-phosphoribitylamino)uracil  (cytosol)
   Genes: ribD

184. pyrimidine phosphatase, EC 3.1.3.-, 3.1.3.104
   H2O + 5-Amino-6-(5'-phosphoribitylamino)uracil → 4-(1-D-Ribitylamino)-5-aminouracil + Phosphate  (cytosol)

185. GTP diphosphokinase, EC 2.7.6.5
   GTP + ATP → Guanosine 3'-diphosphate 5'-triphosphate + H+ + AMP  (cytosol)
   Genes: relA

186. guanosine 3'-diphosphate 5'-triphosphate 3'-diphosphatase, EC 3.1.7.2
   Guanosine 3'-diphosphate 5'-triphosphate + H2O → Diphosphate + GTP  (cytosol)
   Genes: spoT

187. guanosine-5'-triphosphate,3'-diphosphate diphosphatase, EC 3.6.1.11, 3.6.1.40
   Guanosine 3'-diphosphate 5'-triphosphate + H2O → Phosphate + Guanosine 3',5'-bis(diphosphate) + H+  (cytosol)
   Genes: gpp

188. hydroxyethylthiazole kinase, EC 2.7.1.50
   4-Methyl-5-(2-hydroxyethyl)-thiazole + ATP → 4-Methyl-5-(2-phosphoethyl)-thiazole + ADP + H+  (cytosol)
   Genes: thiM

189. hydroxymethylpyrimidine kinase (ATP), EC 2.7.1.49
   4-Amino-5-hydroxymethyl-2-methylpyrimidine + ATP → H+ + 4-Amino-2-methyl-5-phosphomethylpyrimidine + ADP  (cytosol)
   Genes: thiD or pdxK

190. isochorismate synthase, EC 5.4.4.2
   chorismate ⇌ Isochorismate  (cytosol)
   Genes: menF

191. isochorismatase, EC 3.3.2.1
   H2O + Isochorismate → Pyruvate + 2,3-Dihydro-2,3-dihydroxybenzoate  (cytosol)
   Genes: entB

192. Isochorismate Synthase
   chorismate → Isochorismate  (cytosol)
   Genes: entC

193. Lipoate-ATP adenylate transferase, EC 2.7.7.63, 6.3.1.20
   Lipoate + ATP → Diphosphate + lipoyl-AMP  (cytosol)
   Genes: lplA

194. Lipoyl-adenylate protein ligase
   lipoyl-AMP → AMP + lipoate (protein bound)  (cytosol)
   Genes: lplA

195. Lipoyl(octanoyl) transferase
   H+ + Octanoyl-ACP (n-C8:0ACP) → acyl carrier protein + octanoate (protein bound)  (cytosol)
   Genes: lipB

196. Malonyl-CoA methyltransferase
   S-Adenosyl-L-methionine + Malonyl-CoA → malonyl-CoA methyl ester + S-Adenosyl-L-homocysteine  (cytosol)
   Genes: bioC

197. 3-Oxo-glutaryl-[ACP] methyl ester synthase
   malonyl-CoA methyl ester + Malonyl-[acyl-carrier protein] + H+ → 3-Oxo-glutaryl-[acyl-carrier protein] methyl ester + CoA + CO2  (cytosol)
   Genes: fabH

198. 3-Oxo-glutaryl-[ACP] methyl ester reductase
   NADPH + 3-Oxo-glutaryl-[acyl-carrier protein] methyl ester + H+ → 3-Hydroxyglutaryl-[acyl-carrier protein] methyl ester + NADP+  (cytosol)
   Genes: fabG

199. 3-Oxo-glutaryl-[ACP] methyl ester dehydratase, EC 4.2.1.59
   3-Hydroxyglutaryl-[acyl-carrier protein] methyl ester → Enoylglutaryl-[acyl-carrier protein] methyl ester + H2O  (cytosol)
   Genes: fabZ

200. Enoylglutaryl-[ACP] methyl ester reductase, EC 1.3.1.10
   NADPH + H+ + Enoylglutaryl-[acyl-carrier protein] methyl ester → Glutaryl-[acyl-carrier protein] methyl ester + NADP+  (cytosol)
   Genes: fabI

201. 3-Oxo-pimeloyl-[ACP] methyl ester synthase
   Glutaryl-[acyl-carrier protein] methyl ester + Malonyl-[acyl-carrier protein] + H+ → acyl carrier protein + 3-Oxo-pimeloyl-[acyl-carrier protein] methyl ester + CO2  (cytosol)
   Genes: fabB

202. 3-Oxo-pimeloyl-[ACP] methyl ester reductase
   NADPH + H+ + 3-Oxo-pimeloyl-[acyl-carrier protein] methyl ester → 3-Hydroxypimeloyl-[acyl-carrier protein] methyl ester + NADP+  (cytosol)
   Genes: fabG

203. 3-Oxo-pimeloyl-[ACP] methyl ester dehydratase, EC 4.2.1.59
   3-Hydroxypimeloyl-[acyl-carrier protein] methyl ester → Enoylpimeloyl-[acyl-carrier protein] methyl ester + H2O  (cytosol)
   Genes: fabZ

204. Enoylpimeloyl-[ACP] methyl ester reductase, EC 1.3.1.10
   Enoylpimeloyl-[acyl-carrier protein] methyl ester + NADPH + H+ → Pimeloyl-[acyl-carrier protein] methyl ester + NADP+  (cytosol)
   Genes: fabI

205. Pimeloyl-[ACP] methyl ester esterase, EC 3.1.1.85
   Pimeloyl-[acyl-carrier protein] methyl ester + H2O → Pimeloyl-[acyl-carrier protein] + Methanol  (cytosol)
   Genes: bioH

206. 3-methyl-2-oxobutanoate hydroxymethyltransferase, EC 2.1.2.11
   5,10-Methylenetetrahydrofolate + H2O + 3-Methyl-2-oxobutanoate → 5,6,7,8-Tetrahydrofolate + 2-Dehydropantoate  (cytosol)
   Genes: panB

207. 2-dehydropantoate 2-reductase, EC 1.1.1.169
   NADPH + H+ + 2-Dehydropantoate → (R)-Pantoate + NADP+  (cytosol)
   Genes: panE or ilvC

208. NAD diphosphatase, EC 3.6.1.22, 3.6.1.9
   H2O + NAD+ → NMN + AMP + 2 H+  (cytosol)
   Genes: nudC or ligA

209. nicotinamide-nucleotide adenylyltransferase, EC 2.7.7.1, 2.7.7.18
   NMN + H+ + ATP → Diphosphate + NAD+  (cytosol)
   Genes: nadR or nadD

210. nicotinamide-nucleotide amidase, EC 3.5.1.42
   H2O + NMN → Nicotinate D-ribonucleotide + Ammonium  (cytosol)

211. NMN nucleosidase, EC 3.2.2.14
   H2O + NMN → alpha-D-Ribose 5-phosphate + H+ + Nicotinamide  (cytosol)

212. nicotinamidase, EC 3.5.1.19
   H2O + Nicotinamide → Ammonium + Nicotinate  (cytosol)
   Genes: pncA

213. NAD kinase, EC 2.7.1.23
   NAD+ + ATP → NADP+ + H+ + ADP  (cytosol)
   Genes: nadK

214. NAD nucleosidase, EC 3.2.2.5, 3.2.2.6, 3.5.1.-
   H2O + NAD+ → H+ + ADPribose + Nicotinamide  (cytosol)

215. NADP phosphatase, EC 3.1.3.-, 3.1.3.1, 3.1.3.2
   H2O + NADP+ → Phosphate + NAD+  (cytosol)

216. NAD synthase (nh3), EC 6.3.1.5, 6.3.5.1
   Deamino-NAD+ + ATP + Ammonium → Diphosphate + H+ + NAD+ + AMP  (cytosol)
   Genes: nadE

217. Octanoate non-lipoylated apo domain ligase
   ATP + octanoate (n-C8:0) + H+ → Diphosphate + AMP + octanoate (protein bound)  (cytosol)
   Genes: lplA

218. thiamine kinase, EC 2.7.1.89
   Thiamin + ATP → Thiamin monophosphate + H+ + ADP  (cytosol)
   Genes: thiK

219. tyrosine lyase, EC 4.1.99.19
   NADPH + L-Tyrosine + S-Adenosyl-L-methionine → 5'-Deoxyadenosine + NADP+ + dehydroglycine + p-Cresol + H+ + L-Methionine  (cytosol)
   Genes: thiG